Galactose metabolism in Rothia dentocariosa ATCC 17931
Subsystem of KBase model GCF_000164695.2, a genome-scale metabolic model of Rothia dentocariosa ATCC 17931. It holds 6 reactions and 8 genes.
The model file names no subsystems; reactions are grouped by the subsystem or pathway that their identifiers have in BiGG, VMH, KEGG or MetaCyc, so a group may be only a fragment of its pathway.

reaction | equation | compartment | EC | gene rule | PMID
rxn02314_c0: ATP:D-tagatose-6-phosphate 1-phosphotransferase | ATP + D-Tagatose 6-phosphate <=> ADP + H+ + D-Tagatose 1,6-biphosphate | cytosol | 2.7.1.11, 2.7.1.144, 2.7.1.56 | HMPREF0733_RS02770 or HMPREF0733_RS01660 | -
rxn00214_c0: UDPglucose 4-epimerase | UDP-glucose <=> UDP-galactose | cytosol | 5.1.3.2 | galE | -
rxn00358_c0: UDP-D-galactopyranose furanomutase | UDP-galactose <=> UDP-D-galacto-1,4-furanose | cytosol | 5.4.99.9 | glf | -
rxn00575_c0: sucrose glucohydrolase | H2O + Sucrose => D-Glucose + D-Fructose | cytosol | 3.2.1.10, 3.2.1.20, 3.2.1.48 | HMPREF0733_RS01040 and HMPREF0733_RS01035 | -
rxn01737_c0: Raffinose fructohydrolase | H2O + Melitose => D-Fructose + Melibiose | cytosol | 3.2.1.26 | HMPREF0733_RS01600 | -
rxn00808_c0: ATP:D-galactose 1-phosphotransferase | ATP + Galactose <=> ADP + H+ + D-Galactose 1-phosphate | cytosol | 2.7.1.6 | HMPREF0733_RS04175 | -